AGORA2 Escherichia coli O157 str NCCP15738: Pyrimidine synthesis
Organism: Escherichia coli O157 str NCCP15738
23 reactions and 17 genes.

1. Carbamoyl-Phosphate Synthase (Glutamine-Hydrolysing) (CBPS), EC 6.3.5.5
   2 ATP + L-glutamine + H2O + Bicarbonate => 2 ADP + Carbamoyl phosphate + L-glutamate + 2 H+ + phosphate  (cytosol)
   Genes: 1317131.3.1275_1.peg or 1317131.3.1276_4.peg

2. aspartate carbamoyltransferase (ASPCT), EC 2.1.3.2
   L-aspartate + Carbamoyl phosphate => N-Carbamoyl-L-aspartate + H+ + phosphate  (cytosol)
   Genes: 1317131.3.3044_5.peg

3. Dihydroorotase (DHORTS), EC 3.5.2.3
   (S)-dihydroorotate + H2O <=> N-Carbamoyl-L-aspartate + H+  (cytosol)
   Genes: 1317131.3.3346_6.peg

4. CTP Synthase (Glutamine) (CTPS2), EC 6.3.4.2
   ATP + L-glutamine + H2O + UTP => ADP + CTP + L-glutamate + 2 H+ + phosphate  (cytosol)
   Genes: 1317131.3.900_19.peg

5. dihydoorotic acid dehydrogenase (quinone8) (DHORD2), EC 1.3.5.2
   (S)-dihydroorotate + Ubiquinone-8 => Orotate + Ubiquinol-8  (cytosol)
   Genes: 1317131.3.1404_7.peg

6. Orotidine-5-phosphate pyrophosphate phosphoribosyltransferase (OROTPT), EC 2.4.2.10
   Orotate + 5-Phospho-alpha-D-ribose 1-diphosphate => Orotidine 5-phosphate + Diphosphate  (cytosol)
   Genes: 1317131.3.3706_13.peg

7. Orotidine-5-Phosphate Decarboxylase (OMPDC), EC 4.1.1.23
   H+ + Orotidine 5-phosphate => CO2 + UMP  (cytosol)
   Genes: 1317131.3.490_14.peg

8. dihydroorotic acid (menaquinone-8) (DHORD5), EC 1.3.5.2
   (S)-dihydroorotate + Menaquinone 8 => Menaquinol 8 + Orotate  (cytosol)
   Genes: 1317131.3.1404_7.peg

9. Uridine Kinase (ATP:Uridine) (URIK1), EC 2.7.1.213, 2.7.1.48
   ATP + Uridine => ADP + H+ + UMP  (cytosol)
   Genes: D834_RS0100320

10. cytidine kinase (dCTP:Cytidine) (URIK10), EC 2.7.1.48
   Cytidine + dCTP => CMP + dCDP + H+  (cytosol)
   Genes: D834_RS0100320

11. cytidine kinase (dUTP:Cytidine) (URIK11), EC 2.7.1.48
   Cytidine + dUTP => CMP + dUDP + H+  (cytosol)
   Genes: D834_RS0100320

12. cytidine kinase (dATP:Cytidine) (URIK12), EC 2.7.1.48
   Cytidine + dATP => CMP + dADP + H+  (cytosol)
   Genes: D834_RS0100320

13. cytidine kinase (dGTP:Cytidine) (URIK13), EC 2.7.1.48
   Cytidine + dGTP => CMP + dGDP + H+  (cytosol)
   Genes: D834_RS0100320

14. cytidine kinase (dTTP:Cytidine) (URIK14), EC 2.7.1.48
   Cytidine + dTTP => CMP + dTDP + H+  (cytosol)
   Genes: D834_RS0100320

15. uridine kinase (GTP:Uridine) (URIK2), EC 2.7.1.48
   GTP + Uridine => GDP + H+ + UMP  (cytosol)
   Genes: D834_RS0100320

16. uridine kinase (ITP:Uridine) (URIK3), EC 2.7.1.48
   ITP(3-) + Uridine => H+ + IDP(3-) + UMP  (cytosol)
   Genes: D834_RS0100320

17. uridine kinase (UTP:Uridine) (URIK4), EC 2.7.1.48
   Uridine + UTP => H+ + UDP + UMP  (cytosol)
   Genes: D834_RS0100320

18. uridine kinase (dCTP:Uridine) (URIK5), EC 2.7.1.48
   dCTP + Uridine => dCDP + H+ + UMP  (cytosol)
   Genes: D834_RS0100320

19. uridine kinase (dUTP:Uridine) (URIK6), EC 2.7.1.48
   dUTP + Uridine => dUDP + H+ + UMP  (cytosol)
   Genes: D834_RS0100320

20. uridine kinase (dATP:Uridine) (URIK7), EC 2.7.1.48
   dATP + Uridine => dADP + H+ + UMP  (cytosol)
   Genes: D834_RS0100320

21. uridine kinase (dGTP:Uridine) (URIK8), EC 2.7.1.48
   dGTP + Uridine => dGDP + H+ + UMP  (cytosol)
   Genes: D834_RS0100320

22. uridine kinase (dTTP:Uridine) (URIK9), EC 2.7.1.48
   dTTP + Uridine => dTDP + H+ + UMP  (cytosol)
   Genes: D834_RS0100320

23. yUMP synthetase (YUMPS), EC 4.2.1.70
   alpha-D-Ribose 5-phosphate + uracil <=> H2O + Pseudouridine 5-phosphate  (cytosol)
   Genes: (D834_RS0101555 and D834_RS0109925) or (D834_RS0102560 and D834_RS0121525 and D834_RS0106190 and D834_RS0100895 and D834_RS0116695 and D834_RS0116450)